One subsystem of Nostoc-punctiforme (paromita98/RECONSTRUCTION-OF-GENOME-SCALE-METABOLIC-MODEL), a genome-scale metabolic model of Nostoc punctiforme: 12 reactions and 33 genes.

reaction | equation | compartment | EC | gene rule | PMID
Acetyl-CoA carbon-dioxide ligase | Acetyl-CoA + carboxybiotin => Malonyl-CoA + BIOT | cytosol | 2.1.3.15 | NC_010628_1_2096115_2095165 and NC_010628_1_3467997_3467152 | -
Malonyl-CoA:[acyl-carrier-protein] S-malonyltransferase | Malonyl-CoA + ACP => CoA + Malonyl-acyl-carrierprotein- | cytosol | 2.3.1.86 | NC_010628_1_2510879_2509419 or NC_010628_1_7824676_7826193 | -
Octanoyl-[acyl-carrier protein]:malonyl-[acyl-carrier-protein] C-acyltransferase (decarboxylating) | H+ + Octanoyl-ACP + Malonyl-acyl-carrierprotein- => CO2 + 3-oxodecanoyl-acp + ACP | cytosol | 2.3.1.179, 2.3.1.41 | NC_010628_1_144426_145388 or NC_010628_1_2510879_2509419 or NC_010628_1_2513882_2512920 or NC_010628_1_2515293_2514070 or NC_010628_1_4586763_4587887 or NC_010628_1_5668070_5666844 or NC_010628_1_7824676_7826193 | -
acetyl-CoA:[acyl-carrier-protein] S-acetyltransferase | Acetyl-CoA + ACP <=> CoA + Acetyl-ACP | cytosol | 2.3.1.38 | (NC_010628_1_2670535_2680242 or NC_010628_1_2684421_2692475 or NC_010628_1_2695865_2702521 or NC_010628_1_3055807_3062274 or NC_010628_1_3065843_3071737 or NC_010628_1_3749783_3740289 or NC_010628_1_3771742_3764021 or NC_010630_1_92374_82067) and (NC_010628_1_2677048_2680290 or NC_010628_1_2692560_2695775 or NC_010628_1_3062393_3065542 or NC_010628_1_3073684_3077160 or NC_010628_1_3726155_3722604 or NC_010628_1_3730754_3727617 or NC_010628_1_3735494_3732186 or NC_010628_1_3754639_3751499 or NC_010628_1_3759244_3756092 or NC_010628_1_3763861_3760703 or NC_010628_1_4289195_4286022 or NC_010628_1_4297584_4294441 or NC_010628_1_4307002_4303919 or NC_010628_1_4325503_4322318 or NC_010628_1_8154799_8151215 or NC_010628_1_8158212_8155105) | -
Acyl-[acyl-carrier-protein]:malonyl-[acyl-carrier-protein] C-acyltransferase (decarboxylating) | H+ + Malonyl-acyl-carrierprotein- + Acetyl-ACP => CO2 + Acetoacetyl-ACP + ACP | cytosol | 2.3.1.179, 2.3.1.41 | NC_010628_1_144426_145388 or NC_010628_1_2510879_2509419 or NC_010628_1_2513882_2512920 or NC_010628_1_2515293_2514070 or NC_010628_1_4586763_4587887 or NC_010628_1_5668070_5666844 or NC_010628_1_7824676_7826193 | -
Tetradecanoyl-[acyl-carrier protein]:malonyl-[acyl-carrier-protein] C-acyltransferase (decarboxylating) | H+ + Myristoyl-ACP + Malonyl-acyl-carrierprotein- => CO2 + 3-oxohexadecanoyl-acp + ACP | cytosol | 2.3.1.179, 2.3.1.41 | NC_010628_1_144426_145388 or NC_010628_1_2510879_2509419 or NC_010628_1_2513882_2512920 or NC_010628_1_2515293_2514070 or NC_010628_1_4586763_4587887 or NC_010628_1_5668070_5666844 or NC_010628_1_7824676_7826193 | -
dodecanoyl-[acyl-carrier-protein]:malonyl-[acyl-carrier-protein] C-acyltransferase (decarboxylating) | H+ + Dodecanoyl-ACP + Malonyl-acyl-carrierprotein- => CO2 + 3-oxotetradecanoyl-acp + ACP | cytosol | 2.3.1.179, 2.3.1.41 | NC_010628_1_144426_145388 or NC_010628_1_2510879_2509419 or NC_010628_1_2513882_2512920 or NC_010628_1_2515293_2514070 or NC_010628_1_4586763_4587887 or NC_010628_1_5668070_5666844 or NC_010628_1_7824676_7826193 | -
butyryl-[acyl-carrier protein]:malonyl-[acyl-carrier-protein] C-acyltransferase (decarboxylating) | H+ + Butyryl-ACP + Malonyl-acyl-carrierprotein- => CO2 + 3-Oxohexanoyl-[acp] + ACP | cytosol | 2.3.1.179, 2.3.1.41 | NC_010628_1_144426_145388 or NC_010628_1_2510879_2509419 or NC_010628_1_2513882_2512920 or NC_010628_1_2515293_2514070 or NC_010628_1_4586763_4587887 or NC_010628_1_5668070_5666844 or NC_010628_1_7824676_7826193 | -
Decanoyl-[acyl-carrier protein]:malonyl-[acyl-carrier-protein] C-acyltransferase (decarboxylating) | H+ + Decanoyl-ACP + Malonyl-acyl-carrierprotein- => CO2 + 3-oxododecanoyl-acp + ACP | cytosol | 2.3.1.179, 2.3.1.41 | NC_010628_1_144426_145388 or NC_010628_1_2510879_2509419 or NC_010628_1_2513882_2512920 or NC_010628_1_2515293_2514070 or NC_010628_1_4586763_4587887 or NC_010628_1_5668070_5666844 or NC_010628_1_7824676_7826193 | -
hexanoyl-[acyl-carrier protein]:malonyl-[acyl-carrier-protein] C-acyltransferase (decarboxylating) | H+ + Hexanoyl-ACP + Malonyl-acyl-carrierprotein- => CO2 + 3-oxooctanoyl-acp + ACP | cytosol | 2.3.1.179, 2.3.1.41 | NC_010628_1_144426_145388 or NC_010628_1_2510879_2509419 or NC_010628_1_2513882_2512920 or NC_010628_1_2515293_2514070 or NC_010628_1_4586763_4587887 or NC_010628_1_5668070_5666844 or NC_010628_1_7824676_7826193 | -
beta-ketoacyl-ACP synthase (2) | H+ + Acetyl-CoA + Malonyl-acyl-carrierprotein- => CO2 + CoA + Acetoacetyl-ACP | cytosol | 2.3.1.180 | NC_010628_1_144426_145388 or NC_010628_1_2513882_2512920 | -
Acetyl-CoA:carbon-dioxide ligase (ADP-forming) | Acetyl-CoA + Carboxybiotin-carboxyl-carrier protein => Malonyl-CoA + Holo-[carboxylase] | cytosol | 2.1.3.15 | NC_010628_1_2096115_2095165 and NC_010628_1_3467997_3467152 | -

Subsystem: fatty acid biosynthesis initiation I